One subsystem of unknown_taxon_SEED_model (freiburgermsu/CommScores), a genome-scale metabolic model of an organism or community that the file does not name: 11 reactions and 33 genes.
The model file names no subsystems; reactions are grouped by the subsystem or pathway that their identifiers have in BiGG, VMH, KEGG or MetaCyc, so a group may be only a fragment of its pathway.

reaction | equation | compartment | EC | gene rule | PMID
propanoyl CoA formate C propanoyltransferase | CoA + 2-Oxobutyrate <=> Formate + Propionyl-CoA | cytosol | 2.3.1.-, 2.3.1.54 | RP2_S7_assembly.RAST.CDS.1899 | -
propanoyl CoA phosphate propanoyltransferase | Phosphate + Propionyl-CoA <=> CoA + Propionyl phosphate | cytosol | 2.3.1.-, 2.3.1.222, 2.3.1.8 | RP2_S7_assembly.RAST.CDS.1365 | -
ATP propanoate phosphotransferase | ATP + Propionate <=> ADP + Propionyl phosphate | cytosol | 2.7.2.1, 2.7.2.15 | RP2_S7_assembly.RAST.CDS.1898 | -
glycerone phosphate phosphate lyase methylglyoxal forming | Glycerone-phosphate => Phosphate + 2-Oxopropanal | cytosol | 4.2.3.3 | RP2_S7_assembly.RAST.CDS.3737 or RP2_S7_assembly.RAST.CDS.3737_mRNA | -
aldose reductase (methylglyoxal) | NADPH + H+ + 2-Oxopropanal <=> NADP + Acetol | cytosol | 1.1.1.- | RP2_S7_assembly.RAST.CDS.3241 or RP2_S7_assembly.RAST.CDS.3241_mRNA | -
Propionyladenylate CoA propionyltransferase | CoA + Propionyladenylate => AMP + H+ + Propionyl-CoA | cytosol | 6.2.1.1, 6.2.1.17 | RP2_S7_assembly.RAST.CDS.4999 or RP2_S7_assembly.RAST.CDS.4999_mRNA | -
Propane-1,2-diol:NAD+ oxidoreductase | NAD + 1,2-Propanediol <=> NADH + H+ + L-Lactaldehyde | cytosol | 1.1.1.77 | RP2_S7_assembly.RAST.CDS.4257 or RP2_S7_assembly.RAST.CDS.4257_mRNA | -
(2S,3R)-3-Hydroxybutane-1,2,3-tricarboxylate hydro-lyase | Methylisocitrate <=> H2O + cis-2-Methylaconitate | cytosol | 4.2.1.99 | RP2_S7_assembly.RAST.CDS.4004 | -
Propane-1,3-diol:NAD+ 1-oxidoreductase | NADH + H+ + Propanal <=> NAD + Optal | cytosol | 1.1.1.1, 1.1.1.202 | (RP2_S7_assembly.RAST.CDS.1262 or RP2_S7_assembly.RAST.CDS.2679 or RP2_S7_assembly.RAST.CDS.2679_mRNA or RP2_S7_assembly.RAST.CDS.2839 or RP2_S7_assembly.RAST.CDS.2839_mRNA or RP2_S7_assembly.RAST.CDS.2849 or RP2_S7_assembly.RAST.CDS.2849_mRNA or RP2_S7_assembly.RAST.CDS.385 or RP2_S7_assembly.RAST.CDS.386 or RP2_S7_assembly.RAST.CDS.4595 or RP2_S7_assembly.RAST.CDS.4897 or RP2_S7_assembly.RAST.CDS.4897_mRNA or RP2_S7_assembly.RAST.CDS.556 or RP2_S7_assembly.RAST.CDS.556_mRNA or RP2_S7_assembly.RAST.CDS.659 or RP2_S7_assembly.RAST.CDS.659_mRNA) and (RP2_S7_assembly.RAST.CDS.1942 or RP2_S7_assembly.RAST.CDS.1942_mRNA) | -
Acetoacetyl-CoA:acetate CoA-transferase | Acetate + Acetoacetyl-CoA => Acetyl-CoA + Acetoacetate | cytosol | 2.8.3.-, 2.8.3.8 | RP2_S7_assembly.RAST.CDS.1635 and RP2_S7_assembly.RAST.CDS.1635 | -
2-oxobutanoate:ferredoxin 2-oxidoreductase (CoA-propanoylating) | CoA + 2-Oxobutyrate + 2 Oxidizedferredoxin => CO2 + H+ + Propionyl-CoA + 2 Reducedferredoxin | cytosol | 1.2.7.1, 1.2.7.2 | RP2_S7_assembly.RAST.CDS.448 or RP2_S7_assembly.RAST.CDS.448_mRNA | -

Genes: RP2_S7_assembly.RAST.CDS.1899, RP2_S7_assembly.RAST.CDS.3737, RP2_S7_assembly.RAST.CDS.3737_mRNA, RP2_S7_assembly.RAST.CDS.1365, RP2_S7_assembly.RAST.CDS.4999, RP2_S7_assembly.RAST.CDS.4999_mRNA, RP2_S7_assembly.RAST.CDS.4257, RP2_S7_assembly.RAST.CDS.4257_mRNA, RP2_S7_assembly.RAST.CDS.1898, RP2_S7_assembly.RAST.CDS.4004, RP2_S7_assembly.RAST.CDS.3241, RP2_S7_assembly.RAST.CDS.3241_mRNA, RP2_S7_assembly.RAST.CDS.1262, RP2_S7_assembly.RAST.CDS.2679, RP2_S7_assembly.RAST.CDS.2679_mRNA, RP2_S7_assembly.RAST.CDS.2839, RP2_S7_assembly.RAST.CDS.2839_mRNA, RP2_S7_assembly.RAST.CDS.2849, RP2_S7_assembly.RAST.CDS.2849_mRNA, RP2_S7_assembly.RAST.CDS.385, RP2_S7_assembly.RAST.CDS.386, RP2_S7_assembly.RAST.CDS.4595, RP2_S7_assembly.RAST.CDS.4897, RP2_S7_assembly.RAST.CDS.4897_mRNA, RP2_S7_assembly.RAST.CDS.556, RP2_S7_assembly.RAST.CDS.556_mRNA, RP2_S7_assembly.RAST.CDS.659, RP2_S7_assembly.RAST.CDS.659_mRNA, RP2_S7_assembly.RAST.CDS.1942, RP2_S7_assembly.RAST.CDS.1942_mRNA, RP2_S7_assembly.RAST.CDS.1635, RP2_S7_assembly.RAST.CDS.448, RP2_S7_assembly.RAST.CDS.448_mRNA

Subsystem: Propanoate metabolism